1208 (emmaatlls/git_repository_emma): Murein Recycling
Organism: an organism or community that the file does not name
28 reactions and 16 genes.
The model file names no subsystems; reactions are grouped by the subsystem or pathway that their identifiers have in BiGG, VMH, KEGG or MetaCyc, so a group may be only a fragment of its pathway.

reaction | equation | compartment | EC | gene rule | PMID
MDDEP3pp: Murein D,D-endopeptidase (murein5px4p) (periplasm) | H2O + Two disacharide linked murein units, pentapeptide crosslinked tetrapeptide (A2pm->D-ala) (middle of chain) => Two linked disacharide pentapeptide and tetrapeptide murein units (uncrosslinked, middle of chain) | periplasm | - | GJPKOK_01588 or GJPKOK_03114 or GJPKOK_03351 | -
MDDEP4pp: Murein D,D-endopeptidase (murein4px4px4p) (periplasm) | H2O + Three disacharide linked murein units (tetrapeptide crosslinked tetrapeptide (A2pm->D-ala) & tetrapeptide corsslinked tetrapeptide (A2pm->D-ala)) (middle of chain) => Three disacharide linked murein units (tetrapeptide crosslinked tetrapeptide (A2pm->D-ala), one uncrosslinked tetrapaptide) (middle of chain) | periplasm | - | GJPKOK_01588 or GJPKOK_03114 or GJPKOK_03351 | -
MLTGY4pp: Murein lytic transglycosylase (murein4px4p4p) (periplasm) | Three disacharide linked murein units (tetrapeptide crosslinked tetrapeptide (A2pm->D-ala), one uncrosslinked tetrapaptide) (middle of chain) => N-Acetyl-D-glucosamine(anhydrous)N-Acetylmuramyl-tetrapeptide + Two disacharide linked murein units, tetrapeptide corsslinked tetrapeptide (A2pm->D-ala) (middle of chain) | periplasm | - | - | -
AGM4PApp: N-Acetyl-D-glucosamine(anhydrous)N-Acetylmuramyl-tetrapeptide amidase (periplasm) | N-Acetyl-D-glucosamine(anhydrous)N-Acetylmuramyl-tetrapeptide + H2O => L-alanine-D-glutamate-meso-2,6-diaminoheptanedioate-D-alanine + N-Acetyl-D-glucosamine(anhydrous)N-Acetylmuramic acid | periplasm | - | - | -
4PCPpp: Tetrapeptide L,D-carboxypeptidase (periplasm) | L-alanine-D-glutamate-meso-2,6-diaminoheptanedioate-D-alanine + H2O => L-alanine-D-glutamate-meso-2,6-diaminoheptanedioate + D-Alanine | periplasm | - | GJPKOK_03351 | -
3PEPTabcpp: Tripeptide (LalaDgluMdap) transport via ABC system (periplasm) | L-alanine-D-glutamate-meso-2,6-diaminoheptanedioate [periplasm] + ATP [cytosol] + H2O [cytosol] => L-alanine-D-glutamate-meso-2,6-diaminoheptanedioate [cytosol] + ADP [cytosol] + H+ [cytosol] + Phosphate [cytosol] | several | - | GJPKOK_01420 or GJPKOK_02830 or (GJPKOK_01523 and GJPKOK_03632) or (GJPKOK_02267 and GJPKOK_03632) or (GJPKOK_01523 and GJPKOK_02293 and GJPKOK_03632) or (GJPKOK_02267 and GJPKOK_02293 and GJPKOK_03632) | -
LADGMDH: L-alanyl-gamma-D-glutamyl-meso-diaminopimelate hydrolase | L-alanine-D-glutamate-meso-2,6-diaminoheptanedioate + H2O => Meso-2,6-Diaminoheptanedioate + L-alanine-D-glutamate | cytosol | - | - | -
ALAGLUE: L-alanyl-gamma-glutamate epimerase | L-alanine-D-glutamate <=> L-alanine-L-glutamate | cytosol | 5.1.1.20 | - | -
LALGP: L-alanyl-gamma-L-glutamate peptidase | L-alanine-L-glutamate + H2O => L-Alanine + L-Glutamate | cytosol | 3.4.13.18 | GJPKOK_02403 | -
4PEPTabcpp: Tetrapeptide (LalaDgluMdapDala) transport via ABC system (periplasm) | L-alanine-D-glutamate-meso-2,6-diaminoheptanedioate-D-alanine [periplasm] + ATP [cytosol] + H2O [cytosol] => L-alanine-D-glutamate-meso-2,6-diaminoheptanedioate-D-alanine [cytosol] + ADP [cytosol] + H+ [cytosol] + Phosphate [cytosol] | several | - | GJPKOK_01420 or GJPKOK_02830 or (GJPKOK_01523 and GJPKOK_03632) or (GJPKOK_02267 and GJPKOK_03632) or (GJPKOK_01520 and GJPKOK_01523 and GJPKOK_03632) | -
UM4PL: UDP-N-acetylmuramate:L-alanyl-gamma-D-glutamyl-meso-diaminopimelate-D-alanine ligase | L-alanine-D-glutamate-meso-2,6-diaminoheptanedioate-D-alanine + ATP + UDP-N-acetylmuramate => ADP + H+ + Phosphate + UDP-N-acetylmuramoyl-L-alanyl-D-gamma-glutamyl-meso-2,6-diaminopimelate-D-alanine | cytosol | - | - | -
UM4PCP: UDP-N-acetylmuramoyl-L-alanyl-D-gamma-glutamyl-meso-2,6-diaminopimelate-D-alanine L,D-carboxypeptidase | H2O + UDP-N-acetylmuramoyl-L-alanyl-D-gamma-glutamyl-meso-2,6-diaminopimelate-D-alanine => D-Alanine + UDP-N-acetylmuramoyl-L-alanyl-D-gamma-glutamyl-meso-2,6-diaminopimelate | cytosol | - | - | -
AGM4PCPpp: N-Acetyl-D-glucosamine(anhydrous)N-Acetylmuramyl-tetrapeptide L,D-carboxypeptidase (periplasmic) | N-Acetyl-D-glucosamine(anhydrous)N-Acetylmuramyl-tetrapeptide + H2O => D-Alanine + N-Acetyl-D-glucosamine(anhydrous)N-Acetylmuramyl-tripeptide | periplasm | - | GJPKOK_03351 | -
AGM3PApp: N-Acetyl-D-glucosamine(anhydrous)N-Acetylmuramyl-tripeptide amidase (periplasm) | N-Acetyl-D-glucosamine(anhydrous)N-Acetylmuramyl-tripeptide + H2O => L-alanine-D-glutamate-meso-2,6-diaminoheptanedioate + N-Acetyl-D-glucosamine(anhydrous)N-Acetylmuramic acid | periplasm | - | - | -
AGM3Pt2pp: GlcNAc-anhMurNAc tripeptide transport in via proton symport (periplasm) | N-Acetyl-D-glucosamine(anhydrous)N-Acetylmuramyl-tripeptide [periplasm] + H+ [periplasm] => N-Acetyl-D-glucosamine(anhydrous)N-Acetylmuramyl-tripeptide [cytosol] + H+ [cytosol] | several | - | - | -
AGM3PH: N-Acetyl-D-glucosamine(anhydrous)N-Acetylmuramyl-tripeptide beta -1,4-N-acetylglucosaminidase | N-Acetyl-D-glucosamine(anhydrous)N-Acetylmuramyl-tripeptide + H2O => N-Acetyl-D-glucosamine + 1,6-anhydrous-N-Acetylmuramyl-tripeptide | cytosol | - | GJPKOK_01364 or GJPKOK_03807 | -
ACGAMK: N-acetylglucosamine kinase | N-Acetyl-D-glucosamine + ATP => N-Acetyl-D-glucosamine 6-phosphate + ADP + H+ | cytosol | 2.7.1.59 | GJPKOK_01401 or GJPKOK_03891 | -
AM3PA: Anhydrous-N-Acetylmuramyl-tripeptide amidase | 1,6-anhydrous-N-Acetylmuramyl-tripeptide + H2O => L-alanine-D-glutamate-meso-2,6-diaminoheptanedioate + 1,6-anhydrous-N-Acetylmuramate | cytosol | - | - | -
ANHMK: 1,6-anhydrous-N-Acetylmuramate kinase | 1,6-anhydrous-N-Acetylmuramate + ATP + H2O => N-acetylmuramate 6-phosphate + ADP + H+ | cytosol | - | - | -
AGM4Pt2pp: GlcNAc-anhMurNAc tetrapeptide transport in via proton symport (periplasm) | N-Acetyl-D-glucosamine(anhydrous)N-Acetylmuramyl-tetrapeptide [periplasm] + H+ [periplasm] => N-Acetyl-D-glucosamine(anhydrous)N-Acetylmuramyl-tetrapeptide [cytosol] + H+ [cytosol] | several | - | - | -
AGM4PA: N-Acetyl-D-glucosamine(anhydrous)N-Acetylmuramyl-tetrapeptide amidase | N-Acetyl-D-glucosamine(anhydrous)N-Acetylmuramyl-tetrapeptide + H2O => L-alanine-D-glutamate-meso-2,6-diaminoheptanedioate-D-alanine + N-Acetyl-D-glucosamine(anhydrous)N-Acetylmuramic acid | cytosol | - | - | -
AGMH: N-Acetyl-D-glucosamine(anhydrous)N-Acetylmuramyl beta -1,4-N-acetylglucosaminidase | N-Acetyl-D-glucosamine(anhydrous)N-Acetylmuramic acid + H2O => N-Acetyl-D-glucosamine + 1,6-anhydrous-N-Acetylmuramate | cytosol | - | GJPKOK_01364 or GJPKOK_03807 | -
AGM4PH: N-Acetyl-D-glucosamine(anhydrous)N-Acetylmuramyl-tetrapeptide beta -1,4-N-acetylglucosaminidase | N-Acetyl-D-glucosamine(anhydrous)N-Acetylmuramyl-tetrapeptide + H2O => N-Acetyl-D-glucosamine + 1,6-anhydrous-N-Acetylmuramyl-tetrapeptide | cytosol | - | GJPKOK_01364 or GJPKOK_03807 | -
AM4PA: Anhydrous-N-Acetylmuramyl-tetrapeptide amidase | 1,6-anhydrous-N-Acetylmuramyl-tetrapeptide + H2O => L-alanine-D-glutamate-meso-2,6-diaminoheptanedioate-D-alanine + 1,6-anhydrous-N-Acetylmuramate | cytosol | - | - | -
MDDEP1pp: Murein D,D-endopeptidase (murein4px4p) (periplasm) | H2O + Two disacharide linked murein units, tetrapeptide corsslinked tetrapeptide (A2pm->D-ala) (middle of chain) => Two linked disacharide tetrapeptide murein units (uncrosslinked, middle of chain) | periplasm | - | GJPKOK_01588 or GJPKOK_03114 or GJPKOK_03351 | -
MLTGY1pp: Murein lytic transglycosylase (murein4p4p) (periplasm) | Two linked disacharide tetrapeptide murein units (uncrosslinked, middle of chain) => 2 N-Acetyl-D-glucosamine(anhydrous)N-Acetylmuramyl-tetrapeptide | periplasm | - | - | -
MLDEP2pp: Murein L,D-endopeptidase (murein5px3p) (periplasm) | H2O + Two disacharide linked murein units, pentapeptide corsslinked tripeptide (A2pm->A2pm) (middle of chain) => Two linked disacharide pentapeptide and tripeptide murein units (uncrosslinked, middle of chain) | periplasm | - | GJPKOK_03352 | -
MLTGY2pp: Murein lytic transglycosylase (murein4p3p) (periplasm) | Two linked disacharide tetrapeptide and tripeptide murein units (uncrosslinked, middle of chain) => N-Acetyl-D-glucosamine(anhydrous)N-Acetylmuramyl-tripeptide + N-Acetyl-D-glucosamine(anhydrous)N-Acetylmuramyl-tetrapeptide | periplasm | - | - | -

Genes: GJPKOK_01420, GJPKOK_02830, GJPKOK_01523, GJPKOK_03632, GJPKOK_02267, GJPKOK_02293, GJPKOK_03351, GJPKOK_01520, GJPKOK_01401, GJPKOK_03891, GJPKOK_01364, GJPKOK_03807, GJPKOK_02403, GJPKOK_01588, GJPKOK_03114, GJPKOK_03352